One subsystem of 79604.0 (lanl/friendlyNets), a genome-scale metabolic model of Denitrobacterium detoxificans: 9 reactions and 3 genes.
The model file names no subsystems; reactions are grouped by the subsystem or pathway that their identifiers have in BiGG, VMH, KEGG or MetaCyc, so a group may be only a fragment of its pathway.

reaction | equation | compartment | EC | gene rule | PMID
rxn41452_c0 | S-Adenosyl-L-methionine + Malonyl-acyl-carrierprotein- -> S-Adenosyl-homocysteine + Malonyl-acp-methyl-ester | cytosol | 2.1.1.197 | - | -
3-oxo-glutaryl-[acp] methyl ester synthase | Malonyl-acp-methyl-ester + Malonyl-acyl-carrierprotein- <-> CO2 + ACP + 3-Ketoglutaryl-ACP-methyl-ester | cytosol | - | WP_066660776.1 | -
3-oxo-glutaryl-[acp] methyl ester reductase | 3-Ketoglutaryl-ACP-methyl-ester + NADPH + H+ <-> 3-Hydroxyglutaryl-ACP-methyl-ester + NADP | cytosol | 1.1.1.100 | WP_066660773.1 | -
RXN-11477 | 3-Hydroxyglutaryl-ACP-methyl-ester -> Enoylglutaryl-ACP-methyl-esters + H2O | cytosol | 4.2.1.59 | WP_066660779.1 | -
RXN-11478 | NADPH + H+ + Enoylglutaryl-ACP-methyl-esters -> Glutaryl-ACP-methyl-esters + NADP | cytosol | 1.3.1.10 | - | -
RXN-11479 | Malonyl-acyl-carrierprotein- + Glutaryl-ACP-methyl-esters -> CO2 + ACP + 3-Ketopimeloyl-ACP-methyl-esters | cytosol | 2.3.1.41 | - | -
3-oxo-pimeloyl-[acp] methyl ester reductase | 3-Ketopimeloyl-ACP-methyl-esters + NADPH + H+ <-> NADP + 3-hydroxypimeloyl-ACP-methyl-esters | cytosol | 1.1.1.100 | WP_066660773.1 | -
RXN-11481 | 3-hydroxypimeloyl-ACP-methyl-esters -> Enoylpimeloyl-ACP-methyl-esters + H2O | cytosol | 4.2.1.59 | WP_066660779.1 | -
RXN-11482 | NADPH + H+ + Enoylpimeloyl-ACP-methyl-esters -> NADP + O-[S-(6-methoxycarbonylhexanoyl)pantetheine-4'-phosphoryl]-L-serine(1-) residue | cytosol | 1.3.1.10 | - | -

Subsystem: biotin biosynthesis I